lipid remodeling, cold stress in an organism or community that the file does not name (part 2 of 3)
Subsystem of Model Exported from COBRA Toolbox (emilpaulitz/PCM), a genome-scale metabolic model of an organism or community that the file does not name. It holds 306 reactions and 2 genes.

- [FA0705] CoA 18:3(9Z,12Z,15Z) [Linolenoyl-CoA] [chloroplastMembrane] + [GL0201] DG(18:3(9Z,12Z,15Z)/18:3(9Z,12Z,15Z)) [chloroplastMembrane] + 0.462156 prot_G00913 [chloroplast] -> CoA [chloroplast] + [GL0301] TG(18:3(9Z,12Z,15Z)/18:3(9Z,12Z,15Z)/18:3(9Z,12Z,15Z)) [plastoglobuli]. phytyl ester synthase (EC 2.3.1.-), encoded by ATN13_3G35910.
- [FA0706] 16:0-acp [Hexadecanoyl-[acyl-carrier-protein]] [chloroplast] + [GL0201] DG(18:3(9Z,12Z,15Z)/16:3(7Z,10Z,13Z)), prokaryotic [chloroplastMembrane] + 0.459512 prot_G00093 [chloroplast] -> holo-[acyl-carrier-protein] [chloroplast] + [GL0301] TG(16:0_16:3(7Z,10Z,13Z)_18:3(9Z,12Z,15Z)) [plastoglobuli]. phytyl ester synthase (EC 2.3.1.-), encoded by ATN13_1G51210.
- [FA0706] 16:0-acp [Hexadecanoyl-[acyl-carrier-protein]] [chloroplast] + [GL0201] DG(18:3(9Z,12Z,15Z)/16:3(7Z,10Z,13Z)), prokaryotic [chloroplastMembrane] + 0.462156 prot_G00913 [chloroplast] -> holo-[acyl-carrier-protein] [chloroplast] + [GL0301] TG(16:0_16:3(7Z,10Z,13Z)_18:3(9Z,12Z,15Z)) [plastoglobuli]. phytyl ester synthase (EC 2.3.1.-), encoded by ATN13_3G35910.
- [FA0706] 16:0-acp [Hexadecanoyl-[acyl-carrier-protein]] [chloroplast] + [GL0201] DG(18:1(9Z)_18:2(9Z,12Z)) [chloroplastMembrane] + 0.459512 prot_G00093 [chloroplast] -> holo-[acyl-carrier-protein] [chloroplast] + [GL0301] TG(16:0_18:1(9Z)_18:2(9Z,12Z)) [plastoglobuli]. phytyl ester synthase (EC 2.3.1.-), encoded by ATN13_1G51210.
- [FA0706] 16:0-acp [Hexadecanoyl-[acyl-carrier-protein]] [chloroplast] + [GL0201] DG(18:1(9Z)_18:2(9Z,12Z)) [chloroplastMembrane] + 0.462156 prot_G00913 [chloroplast] -> holo-[acyl-carrier-protein] [chloroplast] + [GL0301] TG(16:0_18:1(9Z)_18:2(9Z,12Z)) [plastoglobuli]. phytyl ester synthase (EC 2.3.1.-), encoded by ATN13_3G35910.
- [FA0706] 16:0-acp [Hexadecanoyl-[acyl-carrier-protein]] [chloroplast] + [GL0201] DG(18:2(9Z,12Z)/18:2(9Z,12Z)) [chloroplastMembrane] + 0.459512 prot_G00093 [chloroplast] -> holo-[acyl-carrier-protein] [chloroplast] + [GL0301] TG(18:2(9Z,12Z)/18:2(9Z,12Z)/16:0) [plastoglobuli]. phytyl ester synthase (EC 2.3.1.-), encoded by ATN13_1G51210.
- [FA0706] 16:0-acp [Hexadecanoyl-[acyl-carrier-protein]] [chloroplast] + [GL0201] DG(18:2(9Z,12Z)/18:2(9Z,12Z)) [chloroplastMembrane] + 0.462156 prot_G00913 [chloroplast] -> holo-[acyl-carrier-protein] [chloroplast] + [GL0301] TG(18:2(9Z,12Z)/18:2(9Z,12Z)/16:0) [plastoglobuli]. phytyl ester synthase (EC 2.3.1.-), encoded by ATN13_3G35910.
- [FA0706] 16:0-acp [Hexadecanoyl-[acyl-carrier-protein]] [chloroplast] + [GL0201] DG(18:3(9Z,12Z,15Z)/18:3(9Z,12Z,15Z)) [chloroplastMembrane] + 0.459512 prot_G00093 [chloroplast] -> holo-[acyl-carrier-protein] [chloroplast] + [GL0301] TG(16:0_18:3(9Z,12Z,15Z)_18:3(9Z,12Z,15Z)) [plastoglobuli]. phytyl ester synthase (EC 2.3.1.-), encoded by ATN13_1G51210.
- [FA0706] 16:0-acp [Hexadecanoyl-[acyl-carrier-protein]] [chloroplast] + [GL0201] DG(18:3(9Z,12Z,15Z)/18:3(9Z,12Z,15Z)) [chloroplastMembrane] + 0.462156 prot_G00913 [chloroplast] -> holo-[acyl-carrier-protein] [chloroplast] + [GL0301] TG(16:0_18:3(9Z,12Z,15Z)_18:3(9Z,12Z,15Z)) [plastoglobuli]. phytyl ester synthase (EC 2.3.1.-), encoded by ATN13_3G35910.
- [FA0706] 16:0-acp [Hexadecanoyl-[acyl-carrier-protein]] [chloroplast] + [GL0201] DG(16:0/16:0) [chloroplastMembrane] + 0.459512 prot_G00093 [chloroplast] -> holo-[acyl-carrier-protein] [chloroplast] + [GL0301] TG(16:0/16:0/16:0) [plastoglobuli]. phytyl ester synthase (EC 2.3.1.-), encoded by ATN13_1G51210.
- [FA0706] 16:0-acp [Hexadecanoyl-[acyl-carrier-protein]] [chloroplast] + [GL0201] DG(16:0/16:0) [chloroplastMembrane] + 0.462156 prot_G00913 [chloroplast] -> holo-[acyl-carrier-protein] [chloroplast] + [GL0301] TG(16:0/16:0/16:0) [plastoglobuli]. phytyl ester synthase (EC 2.3.1.-), encoded by ATN13_3G35910.
- [FA0705] CoA 16:1(7Z) [cis-hexadec-7-enoyl-CoA] [chloroplastMembrane] + [GL0201] DG(16:0/16:0) [chloroplastMembrane] + 0.459512 prot_G00093 [chloroplast] -> CoA [chloroplast] + [GL0301] TG(16:0_16:0_16:1(7Z)) [plastoglobuli]. phytyl ester synthase (EC 2.3.1.-), encoded by ATN13_1G51210.
- [FA0705] CoA 16:1(7Z) [cis-hexadec-7-enoyl-CoA] [chloroplastMembrane] + [GL0201] DG(16:0/16:0) [chloroplastMembrane] + 0.462156 prot_G00913 [chloroplast] -> CoA [chloroplast] + [GL0301] TG(16:0_16:0_16:1(7Z)) [plastoglobuli]. phytyl ester synthase (EC 2.3.1.-), encoded by ATN13_3G35910.
- [FA0705] CoA 16:1(7Z) [cis-hexadec-7-enoyl-CoA] [chloroplastMembrane] + [GL0201] DG(16:1(7Z)_16:0) [chloroplastMembrane] + 0.459512 prot_G00093 [chloroplast] -> CoA [chloroplast] + [GL0301] TG(16:0_16:1(7Z)_16:1(7Z)) [plastoglobuli]. phytyl ester synthase (EC 2.3.1.-), encoded by ATN13_1G51210.
- [FA0705] CoA 16:1(7Z) [cis-hexadec-7-enoyl-CoA] [chloroplastMembrane] + [GL0201] DG(16:1(7Z)_16:0) [chloroplastMembrane] + 0.462156 prot_G00913 [chloroplast] -> CoA [chloroplast] + [GL0301] TG(16:0_16:1(7Z)_16:1(7Z)) [plastoglobuli]. phytyl ester synthase (EC 2.3.1.-), encoded by ATN13_3G35910.
- [FA0705] CoA 16:1(7Z) [cis-hexadec-7-enoyl-CoA] [chloroplastMembrane] + [GL0201] DG(16:1(7Z)/16:1(7Z)) [chloroplastMembrane] + 0.459512 prot_G00093 [chloroplast] -> CoA [chloroplast] + [GL0301] TG(16:1(7Z)/16:1(7Z)/16:1(7Z)) [plastoglobuli]. phytyl ester synthase (EC 2.3.1.-), encoded by ATN13_1G51210.
- [FA0705] CoA 16:1(7Z) [cis-hexadec-7-enoyl-CoA] [chloroplastMembrane] + [GL0201] DG(16:1(7Z)/16:1(7Z)) [chloroplastMembrane] + 0.462156 prot_G00913 [chloroplast] -> CoA [chloroplast] + [GL0301] TG(16:1(7Z)/16:1(7Z)/16:1(7Z)) [plastoglobuli]. phytyl ester synthase (EC 2.3.1.-), encoded by ATN13_3G35910.
- [FA0705] CoA 16:1(7Z) [cis-hexadec-7-enoyl-CoA] [chloroplastMembrane] + [GL0201] DG(16:1(7Z)_16:2(7Z,10Z)) [chloroplastMembrane] + 0.459512 prot_G00093 [chloroplast] -> CoA [chloroplast] + [GL0301] TG(16:1(7Z)_16:1(7Z)_16:2(7Z,10Z)) [plastoglobuli]. phytyl ester synthase (EC 2.3.1.-), encoded by ATN13_1G51210.
- [FA0705] CoA 16:1(7Z) [cis-hexadec-7-enoyl-CoA] [chloroplastMembrane] + [GL0201] DG(16:1(7Z)_16:2(7Z,10Z)) [chloroplastMembrane] + 0.462156 prot_G00913 [chloroplast] -> CoA [chloroplast] + [GL0301] TG(16:1(7Z)_16:1(7Z)_16:2(7Z,10Z)) [plastoglobuli]. phytyl ester synthase (EC 2.3.1.-), encoded by ATN13_3G35910.
- [FA0705] CoA 16:1(7Z) [cis-hexadec-7-enoyl-CoA] [chloroplastMembrane] + [GL0201] DG(16:2(7Z,10Z)/16:2(7Z,10Z)) [chloroplastMembrane] + 0.459512 prot_G00093 [chloroplast] -> CoA [chloroplast] + [GL0301] TG(16:1(7Z)_16:2(7Z,10Z)_16:2(7Z,10Z)) [plastoglobuli]. phytyl ester synthase (EC 2.3.1.-), encoded by ATN13_1G51210.
- [FA0705] CoA 16:1(7Z) [cis-hexadec-7-enoyl-CoA] [chloroplastMembrane] + [GL0201] DG(16:2(7Z,10Z)/16:2(7Z,10Z)) [chloroplastMembrane] + 0.462156 prot_G00913 [chloroplast] -> CoA [chloroplast] + [GL0301] TG(16:1(7Z)_16:2(7Z,10Z)_16:2(7Z,10Z)) [plastoglobuli]. phytyl ester synthase (EC 2.3.1.-), encoded by ATN13_3G35910.
- [FA0705] CoA 16:1(7Z) [cis-hexadec-7-enoyl-CoA] [chloroplastMembrane] + [GL0201] DG(16:2(7Z,10Z)/16:3(7Z,10Z,13Z)) [chloroplastMembrane] + 0.459512 prot_G00093 [chloroplast] -> CoA [chloroplast] + [GL0301] TG(16:1(7Z)_16:2(7Z,10Z)_16:3(7Z,10Z,13Z)) [plastoglobuli]. phytyl ester synthase (EC 2.3.1.-), encoded by ATN13_1G51210.
- [FA0705] CoA 16:1(7Z) [cis-hexadec-7-enoyl-CoA] [chloroplastMembrane] + [GL0201] DG(16:2(7Z,10Z)/16:3(7Z,10Z,13Z)) [chloroplastMembrane] + 0.462156 prot_G00913 [chloroplast] -> CoA [chloroplast] + [GL0301] TG(16:1(7Z)_16:2(7Z,10Z)_16:3(7Z,10Z,13Z)) [plastoglobuli]. phytyl ester synthase (EC 2.3.1.-), encoded by ATN13_3G35910.
- [FA0705] CoA 16:1(7Z) [cis-hexadec-7-enoyl-CoA] [chloroplastMembrane] + [GL0201] DG(18:1(9Z)/16:0), prokaryotic [chloroplastMembrane] + 0.459512 prot_G00093 [chloroplast] -> CoA [chloroplast] + [GL0301] TG(16:0_16:1(7Z)_18:1(9Z)) [plastoglobuli]. phytyl ester synthase (EC 2.3.1.-), encoded by ATN13_1G51210.
- [FA0705] CoA 16:1(7Z) [cis-hexadec-7-enoyl-CoA] [chloroplastMembrane] + [GL0201] DG(18:1(9Z)/16:0), prokaryotic [chloroplastMembrane] + 0.462156 prot_G00913 [chloroplast] -> CoA [chloroplast] + [GL0301] TG(16:0_16:1(7Z)_18:1(9Z)) [plastoglobuli]. phytyl ester synthase (EC 2.3.1.-), encoded by ATN13_3G35910.
- [FA0705] CoA 16:1(7Z) [cis-hexadec-7-enoyl-CoA] [chloroplastMembrane] + [GL0201] DG(18:1(9Z)/16:1(7Z)), prokaryotic [chloroplastMembrane] + 0.459512 prot_G00093 [chloroplast] -> CoA [chloroplast] + [GL0301] TG(16:1(7Z)_16:1(7Z)_18:1(9Z)) [plastoglobuli]. phytyl ester synthase (EC 2.3.1.-), encoded by ATN13_1G51210.
- [FA0705] CoA 16:1(7Z) [cis-hexadec-7-enoyl-CoA] [chloroplastMembrane] + [GL0201] DG(18:1(9Z)/16:1(7Z)), prokaryotic [chloroplastMembrane] + 0.462156 prot_G00913 [chloroplast] -> CoA [chloroplast] + [GL0301] TG(16:1(7Z)_16:1(7Z)_18:1(9Z)) [plastoglobuli]. phytyl ester synthase (EC 2.3.1.-), encoded by ATN13_3G35910.
- [FA0705] CoA 16:1(7Z) [cis-hexadec-7-enoyl-CoA] [chloroplastMembrane] + [GL0201] DG(18:1(9Z)/16:2(7Z,10Z)), prokaryotic [chloroplastMembrane] + 0.459512 prot_G00093 [chloroplast] -> CoA [chloroplast] + [GL0301] TG(16:1(7Z)_16:2(7Z,10Z)_18:1(9Z)) [plastoglobuli]. phytyl ester synthase (EC 2.3.1.-), encoded by ATN13_1G51210.
- [FA0705] CoA 16:1(7Z) [cis-hexadec-7-enoyl-CoA] [chloroplastMembrane] + [GL0201] DG(18:1(9Z)/16:2(7Z,10Z)), prokaryotic [chloroplastMembrane] + 0.462156 prot_G00913 [chloroplast] -> CoA [chloroplast] + [GL0301] TG(16:1(7Z)_16:2(7Z,10Z)_18:1(9Z)) [plastoglobuli]. phytyl ester synthase (EC 2.3.1.-), encoded by ATN13_3G35910.
- [FA0706] 16:0-acp [Hexadecanoyl-[acyl-carrier-protein]] [chloroplast] + [GL0201] DG(16:1(7Z)_16:0) [chloroplastMembrane] + 0.459512 prot_G00093 [chloroplast] -> holo-[acyl-carrier-protein] [chloroplast] + [GL0301] TG(16:0_16:0_16:1(7Z)) [plastoglobuli]. phytyl ester synthase (EC 2.3.1.-), encoded by ATN13_1G51210.
- [FA0706] 16:0-acp [Hexadecanoyl-[acyl-carrier-protein]] [chloroplast] + [GL0201] DG(16:1(7Z)_16:0) [chloroplastMembrane] + 0.462156 prot_G00913 [chloroplast] -> holo-[acyl-carrier-protein] [chloroplast] + [GL0301] TG(16:0_16:0_16:1(7Z)) [plastoglobuli]. phytyl ester synthase (EC 2.3.1.-), encoded by ATN13_3G35910.
- [FA0705] CoA 16:1(7Z) [cis-hexadec-7-enoyl-CoA] [chloroplastMembrane] + [GL0201] DG(18:2(9Z,12Z)/16:1(7Z)), prokaryotic [chloroplastMembrane] + 0.459512 prot_G00093 [chloroplast] -> CoA [chloroplast] + [GL0301] TG(16:1(7Z)_16:1(7Z)_18:2(9Z,12Z)) [plastoglobuli]. phytyl ester synthase (EC 2.3.1.-), encoded by ATN13_1G51210.
- [FA0705] CoA 16:1(7Z) [cis-hexadec-7-enoyl-CoA] [chloroplastMembrane] + [GL0201] DG(18:2(9Z,12Z)/16:1(7Z)), prokaryotic [chloroplastMembrane] + 0.462156 prot_G00913 [chloroplast] -> CoA [chloroplast] + [GL0301] TG(16:1(7Z)_16:1(7Z)_18:2(9Z,12Z)) [plastoglobuli]. phytyl ester synthase (EC 2.3.1.-), encoded by ATN13_3G35910.
- [FA0705] CoA 16:1(7Z) [cis-hexadec-7-enoyl-CoA] [chloroplastMembrane] + [GL0201] DG(18:2(9Z,12Z)/16:2(7Z,10Z)), prokaryotic [chloroplastMembrane] + 0.459512 prot_G00093 [chloroplast] -> CoA [chloroplast] + [GL0301] TG(16:1(7Z)_16:2(7Z,10Z)_18:2(9Z,12Z)) [plastoglobuli]. phytyl ester synthase (EC 2.3.1.-), encoded by ATN13_1G51210.
- [FA0705] CoA 16:1(7Z) [cis-hexadec-7-enoyl-CoA] [chloroplastMembrane] + [GL0201] DG(18:2(9Z,12Z)/16:2(7Z,10Z)), prokaryotic [chloroplastMembrane] + 0.462156 prot_G00913 [chloroplast] -> CoA [chloroplast] + [GL0301] TG(16:1(7Z)_16:2(7Z,10Z)_18:2(9Z,12Z)) [plastoglobuli]. phytyl ester synthase (EC 2.3.1.-), encoded by ATN13_3G35910.
- [FA0705] CoA 16:1(7Z) [cis-hexadec-7-enoyl-CoA] [chloroplastMembrane] + [GL0201] DG(18:2(9Z,12Z)/16:3(7Z,10Z,13Z)), prokaryotic [chloroplastMembrane] + 0.459512 prot_G00093 [chloroplast] -> CoA [chloroplast] + [GL0301] TG(16:1(7Z)_16:3(7Z,10Z,13Z)_18:2(9Z,12Z)) [plastoglobuli]. phytyl ester synthase (EC 2.3.1.-), encoded by ATN13_1G51210.
- [FA0705] CoA 16:1(7Z) [cis-hexadec-7-enoyl-CoA] [chloroplastMembrane] + [GL0201] DG(18:2(9Z,12Z)/16:3(7Z,10Z,13Z)), prokaryotic [chloroplastMembrane] + 0.462156 prot_G00913 [chloroplast] -> CoA [chloroplast] + [GL0301] TG(16:1(7Z)_16:3(7Z,10Z,13Z)_18:2(9Z,12Z)) [plastoglobuli]. phytyl ester synthase (EC 2.3.1.-), encoded by ATN13_3G35910.
- [FA0705] CoA 16:1(7Z) [cis-hexadec-7-enoyl-CoA] [chloroplastMembrane] + [GL0201] DG(18:3(9Z,12Z,15Z)/16:2(7Z,10Z)), prokaryotic [chloroplastMembrane] + 0.459512 prot_G00093 [chloroplast] -> CoA [chloroplast] + [GL0301] TG(16:1(7Z)_16:2(7Z,10Z)_18:3(9Z,12Z,15Z)) [plastoglobuli]. phytyl ester synthase (EC 2.3.1.-), encoded by ATN13_1G51210.
- [FA0705] CoA 16:1(7Z) [cis-hexadec-7-enoyl-CoA] [chloroplastMembrane] + [GL0201] DG(18:3(9Z,12Z,15Z)/16:2(7Z,10Z)), prokaryotic [chloroplastMembrane] + 0.462156 prot_G00913 [chloroplast] -> CoA [chloroplast] + [GL0301] TG(16:1(7Z)_16:2(7Z,10Z)_18:3(9Z,12Z,15Z)) [plastoglobuli]. phytyl ester synthase (EC 2.3.1.-), encoded by ATN13_3G35910.
- [FA0705] CoA 16:1(7Z) [cis-hexadec-7-enoyl-CoA] [chloroplastMembrane] + [GL0201] DG(18:3(9Z,12Z,15Z)/16:3(7Z,10Z,13Z)), prokaryotic [chloroplastMembrane] + 0.459512 prot_G00093 [chloroplast] -> CoA [chloroplast] + [GL0301] TG(18:3(9Z,12Z,15Z)/16:3(7Z,10Z,13Z)/16:1(7Z)) [plastoglobuli]. phytyl ester synthase (EC 2.3.1.-), encoded by ATN13_1G51210.
- [FA0705] CoA 16:1(7Z) [cis-hexadec-7-enoyl-CoA] [chloroplastMembrane] + [GL0201] DG(18:3(9Z,12Z,15Z)/16:3(7Z,10Z,13Z)), prokaryotic [chloroplastMembrane] + 0.462156 prot_G00913 [chloroplast] -> CoA [chloroplast] + [GL0301] TG(18:3(9Z,12Z,15Z)/16:3(7Z,10Z,13Z)/16:1(7Z)) [plastoglobuli]. phytyl ester synthase (EC 2.3.1.-), encoded by ATN13_3G35910.
- [FA0705] CoA 16:1(7Z) [cis-hexadec-7-enoyl-CoA] [chloroplastMembrane] + [GL0201] DG(18:1(9Z)_18:2(9Z,12Z)) [chloroplastMembrane] + 0.459512 prot_G00093 [chloroplast] -> CoA [chloroplast] + [GL0301] TG(16:1(7Z)_18:1(9Z)_18:2(9Z,12Z)) [plastoglobuli]. phytyl ester synthase (EC 2.3.1.-), encoded by ATN13_1G51210.
- [FA0705] CoA 16:1(7Z) [cis-hexadec-7-enoyl-CoA] [chloroplastMembrane] + [GL0201] DG(18:1(9Z)_18:2(9Z,12Z)) [chloroplastMembrane] + 0.462156 prot_G00913 [chloroplast] -> CoA [chloroplast] + [GL0301] TG(16:1(7Z)_18:1(9Z)_18:2(9Z,12Z)) [plastoglobuli]. phytyl ester synthase (EC 2.3.1.-), encoded by ATN13_3G35910.
- [FA0705] CoA 16:1(7Z) [cis-hexadec-7-enoyl-CoA] [chloroplastMembrane] + [GL0201] DG(18:2(9Z,12Z)/18:2(9Z,12Z)) [chloroplastMembrane] + 0.459512 prot_G00093 [chloroplast] -> CoA [chloroplast] + [GL0301] TG(16:1(7Z)_18:2(9Z,12Z)_18:2(9Z,12Z)) [plastoglobuli]. phytyl ester synthase (EC 2.3.1.-), encoded by ATN13_1G51210.
- [FA0705] CoA 16:1(7Z) [cis-hexadec-7-enoyl-CoA] [chloroplastMembrane] + [GL0201] DG(18:2(9Z,12Z)/18:2(9Z,12Z)) [chloroplastMembrane] + 0.462156 prot_G00913 [chloroplast] -> CoA [chloroplast] + [GL0301] TG(16:1(7Z)_18:2(9Z,12Z)_18:2(9Z,12Z)) [plastoglobuli]. phytyl ester synthase (EC 2.3.1.-), encoded by ATN13_3G35910.
- [FA0705] CoA 16:1(7Z) [cis-hexadec-7-enoyl-CoA] [chloroplastMembrane] + [GL0201] DG(18:3(9Z,12Z,15Z)/18:3(9Z,12Z,15Z)) [chloroplastMembrane] + 0.459512 prot_G00093 [chloroplast] -> CoA [chloroplast] + [GL0301] TG(18:3(9Z,12Z,15Z)/18:3(9Z,12Z,15Z)/16:1(7Z)) [plastoglobuli]. phytyl ester synthase (EC 2.3.1.-), encoded by ATN13_1G51210.
- [FA0705] CoA 16:1(7Z) [cis-hexadec-7-enoyl-CoA] [chloroplastMembrane] + [GL0201] DG(18:3(9Z,12Z,15Z)/18:3(9Z,12Z,15Z)) [chloroplastMembrane] + 0.462156 prot_G00913 [chloroplast] -> CoA [chloroplast] + [GL0301] TG(18:3(9Z,12Z,15Z)/18:3(9Z,12Z,15Z)/16:1(7Z)) [plastoglobuli]. phytyl ester synthase (EC 2.3.1.-), encoded by ATN13_3G35910.
- [FA0705] CoA 16:2(7Z,10Z) [(7Z,10Z)-Hexadecadienoyl-CoA] [chloroplastMembrane] + [GL0201] DG(16:0/16:0) [chloroplastMembrane] + 0.459512 prot_G00093 [chloroplast] -> CoA [chloroplast] + [GL0301] TG(16:0/16:0/16:2(7Z,10Z)) [plastoglobuli]. phytyl ester synthase (EC 2.3.1.-), encoded by ATN13_1G51210.
- [FA0705] CoA 16:2(7Z,10Z) [(7Z,10Z)-Hexadecadienoyl-CoA] [chloroplastMembrane] + [GL0201] DG(16:0/16:0) [chloroplastMembrane] + 0.462156 prot_G00913 [chloroplast] -> CoA [chloroplast] + [GL0301] TG(16:0/16:0/16:2(7Z,10Z)) [plastoglobuli]. phytyl ester synthase (EC 2.3.1.-), encoded by ATN13_3G35910.
- [FA0706] 16:0-acp [Hexadecanoyl-[acyl-carrier-protein]] [chloroplast] + [GL0201] DG(16:1(7Z)/16:1(7Z)) [chloroplastMembrane] + 0.459512 prot_G00093 [chloroplast] -> holo-[acyl-carrier-protein] [chloroplast] + [GL0301] TG(16:0_16:1(7Z)_16:1(7Z)) [plastoglobuli]. phytyl ester synthase (EC 2.3.1.-), encoded by ATN13_1G51210.
- [FA0706] 16:0-acp [Hexadecanoyl-[acyl-carrier-protein]] [chloroplast] + [GL0201] DG(16:1(7Z)/16:1(7Z)) [chloroplastMembrane] + 0.462156 prot_G00913 [chloroplast] -> holo-[acyl-carrier-protein] [chloroplast] + [GL0301] TG(16:0_16:1(7Z)_16:1(7Z)) [plastoglobuli]. phytyl ester synthase (EC 2.3.1.-), encoded by ATN13_3G35910.
- [FA0705] CoA 16:2(7Z,10Z) [(7Z,10Z)-Hexadecadienoyl-CoA] [chloroplastMembrane] + [GL0201] DG(16:1(7Z)_16:0) [chloroplastMembrane] + 0.459512 prot_G00093 [chloroplast] -> CoA [chloroplast] + [GL0301] TG(16:0_16:1(7Z)_16:2(7Z,10Z)) [plastoglobuli]. phytyl ester synthase (EC 2.3.1.-), encoded by ATN13_1G51210.
- [FA0705] CoA 16:2(7Z,10Z) [(7Z,10Z)-Hexadecadienoyl-CoA] [chloroplastMembrane] + [GL0201] DG(16:1(7Z)_16:0) [chloroplastMembrane] + 0.462156 prot_G00913 [chloroplast] -> CoA [chloroplast] + [GL0301] TG(16:0_16:1(7Z)_16:2(7Z,10Z)) [plastoglobuli]. phytyl ester synthase (EC 2.3.1.-), encoded by ATN13_3G35910.
- [FA0705] CoA 16:2(7Z,10Z) [(7Z,10Z)-Hexadecadienoyl-CoA] [chloroplastMembrane] + [GL0201] DG(16:1(7Z)/16:1(7Z)) [chloroplastMembrane] + 0.459512 prot_G00093 [chloroplast] -> CoA [chloroplast] + [GL0301] TG(16:1(7Z)_16:1(7Z)_16:2(7Z,10Z)) [plastoglobuli]. phytyl ester synthase (EC 2.3.1.-), encoded by ATN13_1G51210.
- [FA0705] CoA 16:2(7Z,10Z) [(7Z,10Z)-Hexadecadienoyl-CoA] [chloroplastMembrane] + [GL0201] DG(16:1(7Z)/16:1(7Z)) [chloroplastMembrane] + 0.462156 prot_G00913 [chloroplast] -> CoA [chloroplast] + [GL0301] TG(16:1(7Z)_16:1(7Z)_16:2(7Z,10Z)) [plastoglobuli]. phytyl ester synthase (EC 2.3.1.-), encoded by ATN13_3G35910.
- [FA0705] CoA 16:2(7Z,10Z) [(7Z,10Z)-Hexadecadienoyl-CoA] [chloroplastMembrane] + [GL0201] DG(16:1(7Z)_16:2(7Z,10Z)) [chloroplastMembrane] + 0.459512 prot_G00093 [chloroplast] -> CoA [chloroplast] + [GL0301] TG(16:1(7Z)_16:2(7Z,10Z)_16:2(7Z,10Z)) [plastoglobuli]. phytyl ester synthase (EC 2.3.1.-), encoded by ATN13_1G51210.
- [FA0705] CoA 16:2(7Z,10Z) [(7Z,10Z)-Hexadecadienoyl-CoA] [chloroplastMembrane] + [GL0201] DG(16:1(7Z)_16:2(7Z,10Z)) [chloroplastMembrane] + 0.462156 prot_G00913 [chloroplast] -> CoA [chloroplast] + [GL0301] TG(16:1(7Z)_16:2(7Z,10Z)_16:2(7Z,10Z)) [plastoglobuli]. phytyl ester synthase (EC 2.3.1.-), encoded by ATN13_3G35910.
- [FA0705] CoA 16:2(7Z,10Z) [(7Z,10Z)-Hexadecadienoyl-CoA] [chloroplastMembrane] + [GL0201] DG(16:2(7Z,10Z)/16:2(7Z,10Z)) [chloroplastMembrane] + 0.459512 prot_G00093 [chloroplast] -> CoA [chloroplast] + [GL0301] TG(16:2(7Z,10Z)/16:2(7Z,10Z)/16:2(7Z,10Z)) [plastoglobuli]. phytyl ester synthase (EC 2.3.1.-), encoded by ATN13_1G51210.
- [FA0705] CoA 16:2(7Z,10Z) [(7Z,10Z)-Hexadecadienoyl-CoA] [chloroplastMembrane] + [GL0201] DG(16:2(7Z,10Z)/16:2(7Z,10Z)) [chloroplastMembrane] + 0.462156 prot_G00913 [chloroplast] -> CoA [chloroplast] + [GL0301] TG(16:2(7Z,10Z)/16:2(7Z,10Z)/16:2(7Z,10Z)) [plastoglobuli]. phytyl ester synthase (EC 2.3.1.-), encoded by ATN13_3G35910.
- [FA0705] CoA 16:2(7Z,10Z) [(7Z,10Z)-Hexadecadienoyl-CoA] [chloroplastMembrane] + [GL0201] DG(16:2(7Z,10Z)/16:3(7Z,10Z,13Z)) [chloroplastMembrane] + 0.459512 prot_G00093 [chloroplast] -> CoA [chloroplast] + [GL0301] TG(16:2(7Z,10Z)_16:2(7Z,10Z)_16:3(7Z,10Z,13Z)) [plastoglobuli]. phytyl ester synthase (EC 2.3.1.-), encoded by ATN13_1G51210.
- [FA0705] CoA 16:2(7Z,10Z) [(7Z,10Z)-Hexadecadienoyl-CoA] [chloroplastMembrane] + [GL0201] DG(16:2(7Z,10Z)/16:3(7Z,10Z,13Z)) [chloroplastMembrane] + 0.462156 prot_G00913 [chloroplast] -> CoA [chloroplast] + [GL0301] TG(16:2(7Z,10Z)_16:2(7Z,10Z)_16:3(7Z,10Z,13Z)) [plastoglobuli]. phytyl ester synthase (EC 2.3.1.-), encoded by ATN13_3G35910.
- [FA0705] CoA 16:2(7Z,10Z) [(7Z,10Z)-Hexadecadienoyl-CoA] [chloroplastMembrane] + [GL0201] DG(18:1(9Z)/16:0), prokaryotic [chloroplastMembrane] + 0.459512 prot_G00093 [chloroplast] -> CoA [chloroplast] + [GL0301] TG(16:0_16:2(7Z,10Z)_18:1(9Z)) [plastoglobuli]. phytyl ester synthase (EC 2.3.1.-), encoded by ATN13_1G51210.
- [FA0705] CoA 16:2(7Z,10Z) [(7Z,10Z)-Hexadecadienoyl-CoA] [chloroplastMembrane] + [GL0201] DG(18:1(9Z)/16:0), prokaryotic [chloroplastMembrane] + 0.462156 prot_G00913 [chloroplast] -> CoA [chloroplast] + [GL0301] TG(16:0_16:2(7Z,10Z)_18:1(9Z)) [plastoglobuli]. phytyl ester synthase (EC 2.3.1.-), encoded by ATN13_3G35910.
- [FA0705] CoA 16:2(7Z,10Z) [(7Z,10Z)-Hexadecadienoyl-CoA] [chloroplastMembrane] + [GL0201] DG(18:1(9Z)/16:1(7Z)), prokaryotic [chloroplastMembrane] + 0.459512 prot_G00093 [chloroplast] -> CoA [chloroplast] + [GL0301] TG(16:1(7Z)_16:2(7Z,10Z)_18:1(9Z)) [plastoglobuli]. phytyl ester synthase (EC 2.3.1.-), encoded by ATN13_1G51210.
- [FA0705] CoA 16:2(7Z,10Z) [(7Z,10Z)-Hexadecadienoyl-CoA] [chloroplastMembrane] + [GL0201] DG(18:1(9Z)/16:1(7Z)), prokaryotic [chloroplastMembrane] + 0.462156 prot_G00913 [chloroplast] -> CoA [chloroplast] + [GL0301] TG(16:1(7Z)_16:2(7Z,10Z)_18:1(9Z)) [plastoglobuli]. phytyl ester synthase (EC 2.3.1.-), encoded by ATN13_3G35910.
- [FA0705] CoA 16:2(7Z,10Z) [(7Z,10Z)-Hexadecadienoyl-CoA] [chloroplastMembrane] + [GL0201] DG(18:1(9Z)/16:2(7Z,10Z)), prokaryotic [chloroplastMembrane] + 0.459512 prot_G00093 [chloroplast] -> CoA [chloroplast] + [GL0301] TG(16:2(7Z,10Z)_16:2(7Z,10Z)_18:1(9Z)) [plastoglobuli]. phytyl ester synthase (EC 2.3.1.-), encoded by ATN13_1G51210.
- [FA0705] CoA 16:2(7Z,10Z) [(7Z,10Z)-Hexadecadienoyl-CoA] [chloroplastMembrane] + [GL0201] DG(18:1(9Z)/16:2(7Z,10Z)), prokaryotic [chloroplastMembrane] + 0.462156 prot_G00913 [chloroplast] -> CoA [chloroplast] + [GL0301] TG(16:2(7Z,10Z)_16:2(7Z,10Z)_18:1(9Z)) [plastoglobuli]. phytyl ester synthase (EC 2.3.1.-), encoded by ATN13_3G35910.
- [FA0705] CoA 16:2(7Z,10Z) [(7Z,10Z)-Hexadecadienoyl-CoA] [chloroplastMembrane] + [GL0201] DG(18:2(9Z,12Z)/16:1(7Z)), prokaryotic [chloroplastMembrane] + 0.459512 prot_G00093 [chloroplast] -> CoA [chloroplast] + [GL0301] TG(16:1(7Z)_16:2(7Z,10Z)_18:2(9Z,12Z)) [plastoglobuli]. phytyl ester synthase (EC 2.3.1.-), encoded by ATN13_1G51210.
- [FA0705] CoA 16:2(7Z,10Z) [(7Z,10Z)-Hexadecadienoyl-CoA] [chloroplastMembrane] + [GL0201] DG(18:2(9Z,12Z)/16:1(7Z)), prokaryotic [chloroplastMembrane] + 0.462156 prot_G00913 [chloroplast] -> CoA [chloroplast] + [GL0301] TG(16:1(7Z)_16:2(7Z,10Z)_18:2(9Z,12Z)) [plastoglobuli]. phytyl ester synthase (EC 2.3.1.-), encoded by ATN13_3G35910.
- [FA0706] 16:0-acp [Hexadecanoyl-[acyl-carrier-protein]] [chloroplast] + [GL0201] DG(16:1(7Z)_16:2(7Z,10Z)) [chloroplastMembrane] + 0.459512 prot_G00093 [chloroplast] -> holo-[acyl-carrier-protein] [chloroplast] + [GL0301] TG(16:0_16:1(7Z)_16:2(7Z,10Z)) [plastoglobuli]. phytyl ester synthase (EC 2.3.1.-), encoded by ATN13_1G51210.
- [FA0706] 16:0-acp [Hexadecanoyl-[acyl-carrier-protein]] [chloroplast] + [GL0201] DG(16:1(7Z)_16:2(7Z,10Z)) [chloroplastMembrane] + 0.462156 prot_G00913 [chloroplast] -> holo-[acyl-carrier-protein] [chloroplast] + [GL0301] TG(16:0_16:1(7Z)_16:2(7Z,10Z)) [plastoglobuli]. phytyl ester synthase (EC 2.3.1.-), encoded by ATN13_3G35910.
- [FA0705] CoA 16:2(7Z,10Z) [(7Z,10Z)-Hexadecadienoyl-CoA] [chloroplastMembrane] + [GL0201] DG(18:2(9Z,12Z)/16:2(7Z,10Z)), prokaryotic [chloroplastMembrane] + 0.459512 prot_G00093 [chloroplast] -> CoA [chloroplast] + [GL0301] TG(16:2(7Z,10Z)_16:2(7Z,10Z)_18:2(9Z,12Z)) [plastoglobuli]. phytyl ester synthase (EC 2.3.1.-), encoded by ATN13_1G51210.
- [FA0705] CoA 16:2(7Z,10Z) [(7Z,10Z)-Hexadecadienoyl-CoA] [chloroplastMembrane] + [GL0201] DG(18:2(9Z,12Z)/16:2(7Z,10Z)), prokaryotic [chloroplastMembrane] + 0.462156 prot_G00913 [chloroplast] -> CoA [chloroplast] + [GL0301] TG(16:2(7Z,10Z)_16:2(7Z,10Z)_18:2(9Z,12Z)) [plastoglobuli]. phytyl ester synthase (EC 2.3.1.-), encoded by ATN13_3G35910.
- [FA0705] CoA 16:2(7Z,10Z) [(7Z,10Z)-Hexadecadienoyl-CoA] [chloroplastMembrane] + [GL0201] DG(18:2(9Z,12Z)/16:3(7Z,10Z,13Z)), prokaryotic [chloroplastMembrane] + 0.459512 prot_G00093 [chloroplast] -> CoA [chloroplast] + [GL0301] TG(16:2(7Z,10Z)_16:3(7Z,10Z,13Z)_18:2(9Z,12Z)) [plastoglobuli]. phytyl ester synthase (EC 2.3.1.-), encoded by ATN13_1G51210.
- [FA0705] CoA 16:2(7Z,10Z) [(7Z,10Z)-Hexadecadienoyl-CoA] [chloroplastMembrane] + [GL0201] DG(18:2(9Z,12Z)/16:3(7Z,10Z,13Z)), prokaryotic [chloroplastMembrane] + 0.462156 prot_G00913 [chloroplast] -> CoA [chloroplast] + [GL0301] TG(16:2(7Z,10Z)_16:3(7Z,10Z,13Z)_18:2(9Z,12Z)) [plastoglobuli]. phytyl ester synthase (EC 2.3.1.-), encoded by ATN13_3G35910.
- [FA0705] CoA 16:2(7Z,10Z) [(7Z,10Z)-Hexadecadienoyl-CoA] [chloroplastMembrane] + [GL0201] DG(18:3(9Z,12Z,15Z)/16:2(7Z,10Z)), prokaryotic [chloroplastMembrane] + 0.459512 prot_G00093 [chloroplast] -> CoA [chloroplast] + [GL0301] TG(16:2(7Z,10Z)_16:2(7Z,10Z)_18:3(9Z,12Z,15Z)) [plastoglobuli]. phytyl ester synthase (EC 2.3.1.-), encoded by ATN13_1G51210.
- [FA0705] CoA 16:2(7Z,10Z) [(7Z,10Z)-Hexadecadienoyl-CoA] [chloroplastMembrane] + [GL0201] DG(18:3(9Z,12Z,15Z)/16:2(7Z,10Z)), prokaryotic [chloroplastMembrane] + 0.462156 prot_G00913 [chloroplast] -> CoA [chloroplast] + [GL0301] TG(16:2(7Z,10Z)_16:2(7Z,10Z)_18:3(9Z,12Z,15Z)) [plastoglobuli]. phytyl ester synthase (EC 2.3.1.-), encoded by ATN13_3G35910.
- [FA0705] CoA 16:2(7Z,10Z) [(7Z,10Z)-Hexadecadienoyl-CoA] [chloroplastMembrane] + [GL0201] DG(18:3(9Z,12Z,15Z)/16:3(7Z,10Z,13Z)), prokaryotic [chloroplastMembrane] + 0.459512 prot_G00093 [chloroplast] -> CoA [chloroplast] + [GL0301] TG(16:2(7Z,10Z)_16:3(7Z,10Z,13Z)_18:3(9Z,12Z,15Z)) [plastoglobuli]. phytyl ester synthase (EC 2.3.1.-), encoded by ATN13_1G51210.
- [FA0705] CoA 16:2(7Z,10Z) [(7Z,10Z)-Hexadecadienoyl-CoA] [chloroplastMembrane] + [GL0201] DG(18:3(9Z,12Z,15Z)/16:3(7Z,10Z,13Z)), prokaryotic [chloroplastMembrane] + 0.462156 prot_G00913 [chloroplast] -> CoA [chloroplast] + [GL0301] TG(16:2(7Z,10Z)_16:3(7Z,10Z,13Z)_18:3(9Z,12Z,15Z)) [plastoglobuli]. phytyl ester synthase (EC 2.3.1.-), encoded by ATN13_3G35910.
- [FA0705] CoA 16:2(7Z,10Z) [(7Z,10Z)-Hexadecadienoyl-CoA] [chloroplastMembrane] + [GL0201] DG(18:1(9Z)_18:2(9Z,12Z)) [chloroplastMembrane] + 0.459512 prot_G00093 [chloroplast] -> CoA [chloroplast] + [GL0301] TG(16:2(7Z,10Z)_18:1(9Z)_18:2(9Z,12Z)) [plastoglobuli]. phytyl ester synthase (EC 2.3.1.-), encoded by ATN13_1G51210.
- [FA0705] CoA 16:2(7Z,10Z) [(7Z,10Z)-Hexadecadienoyl-CoA] [chloroplastMembrane] + [GL0201] DG(18:1(9Z)_18:2(9Z,12Z)) [chloroplastMembrane] + 0.462156 prot_G00913 [chloroplast] -> CoA [chloroplast] + [GL0301] TG(16:2(7Z,10Z)_18:1(9Z)_18:2(9Z,12Z)) [plastoglobuli]. phytyl ester synthase (EC 2.3.1.-), encoded by ATN13_3G35910.
- [FA0705] CoA 16:2(7Z,10Z) [(7Z,10Z)-Hexadecadienoyl-CoA] [chloroplastMembrane] + [GL0201] DG(18:2(9Z,12Z)/18:2(9Z,12Z)) [chloroplastMembrane] + 0.459512 prot_G00093 [chloroplast] -> CoA [chloroplast] + [GL0301] TG(16:2(7Z,10Z)_18:2(9Z,12Z)_18:2(9Z,12Z)) [plastoglobuli]. phytyl ester synthase (EC 2.3.1.-), encoded by ATN13_1G51210.
- [FA0705] CoA 16:2(7Z,10Z) [(7Z,10Z)-Hexadecadienoyl-CoA] [chloroplastMembrane] + [GL0201] DG(18:2(9Z,12Z)/18:2(9Z,12Z)) [chloroplastMembrane] + 0.462156 prot_G00913 [chloroplast] -> CoA [chloroplast] + [GL0301] TG(16:2(7Z,10Z)_18:2(9Z,12Z)_18:2(9Z,12Z)) [plastoglobuli]. phytyl ester synthase (EC 2.3.1.-), encoded by ATN13_3G35910.
- [FA0705] CoA 16:2(7Z,10Z) [(7Z,10Z)-Hexadecadienoyl-CoA] [chloroplastMembrane] + [GL0201] DG(18:3(9Z,12Z,15Z)/18:3(9Z,12Z,15Z)) [chloroplastMembrane] + 0.459512 prot_G00093 [chloroplast] -> CoA [chloroplast] + [GL0301] TG(16:2(7Z,10Z)_18:3(9Z,12Z,15Z)_18:3(9Z,12Z,15Z)) [plastoglobuli]. phytyl ester synthase (EC 2.3.1.-), encoded by ATN13_1G51210.
- [FA0705] CoA 16:2(7Z,10Z) [(7Z,10Z)-Hexadecadienoyl-CoA] [chloroplastMembrane] + [GL0201] DG(18:3(9Z,12Z,15Z)/18:3(9Z,12Z,15Z)) [chloroplastMembrane] + 0.462156 prot_G00913 [chloroplast] -> CoA [chloroplast] + [GL0301] TG(16:2(7Z,10Z)_18:3(9Z,12Z,15Z)_18:3(9Z,12Z,15Z)) [plastoglobuli]. phytyl ester synthase (EC 2.3.1.-), encoded by ATN13_3G35910.
- [FA0705] CoA 16:3(7Z,10Z,13Z) [(7Z,10Z,13Z)-Hexadecatrienoyl-CoA] [chloroplastMembrane] + [GL0201] DG(16:0/16:0) [chloroplastMembrane] + 0.459512 prot_G00093 [chloroplast] -> CoA [chloroplast] + [GL0301] TG(16:0/16:0/16:3(7Z,10Z,13Z)) [plastoglobuli]. phytyl ester synthase (EC 2.3.1.-), encoded by ATN13_1G51210.
- [FA0705] CoA 16:3(7Z,10Z,13Z) [(7Z,10Z,13Z)-Hexadecatrienoyl-CoA] [chloroplastMembrane] + [GL0201] DG(16:0/16:0) [chloroplastMembrane] + 0.462156 prot_G00913 [chloroplast] -> CoA [chloroplast] + [GL0301] TG(16:0/16:0/16:3(7Z,10Z,13Z)) [plastoglobuli]. phytyl ester synthase (EC 2.3.1.-), encoded by ATN13_3G35910.
- [FA0705] CoA 16:3(7Z,10Z,13Z) [(7Z,10Z,13Z)-Hexadecatrienoyl-CoA] [chloroplastMembrane] + [GL0201] DG(16:1(7Z)_16:0) [chloroplastMembrane] + 0.459512 prot_G00093 [chloroplast] -> CoA [chloroplast] + [GL0301] TG(16:1(7Z)/16:0/16:3(7Z,10Z,13Z)) [plastoglobuli]. phytyl ester synthase (EC 2.3.1.-), encoded by ATN13_1G51210.
- [FA0705] CoA 16:3(7Z,10Z,13Z) [(7Z,10Z,13Z)-Hexadecatrienoyl-CoA] [chloroplastMembrane] + [GL0201] DG(16:1(7Z)_16:0) [chloroplastMembrane] + 0.462156 prot_G00913 [chloroplast] -> CoA [chloroplast] + [GL0301] TG(16:1(7Z)/16:0/16:3(7Z,10Z,13Z)) [plastoglobuli]. phytyl ester synthase (EC 2.3.1.-), encoded by ATN13_3G35910.
- [FA0706] 16:0-acp [Hexadecanoyl-[acyl-carrier-protein]] [chloroplast] + [GL0201] DG(16:2(7Z,10Z)/16:2(7Z,10Z)) [chloroplastMembrane] + 0.459512 prot_G00093 [chloroplast] -> holo-[acyl-carrier-protein] [chloroplast] + [GL0301] TG(16:2(7Z,10Z)/16:2(7Z,10Z)/16:0) [plastoglobuli]. phytyl ester synthase (EC 2.3.1.-), encoded by ATN13_1G51210.
- [FA0706] 16:0-acp [Hexadecanoyl-[acyl-carrier-protein]] [chloroplast] + [GL0201] DG(16:2(7Z,10Z)/16:2(7Z,10Z)) [chloroplastMembrane] + 0.462156 prot_G00913 [chloroplast] -> holo-[acyl-carrier-protein] [chloroplast] + [GL0301] TG(16:2(7Z,10Z)/16:2(7Z,10Z)/16:0) [plastoglobuli]. phytyl ester synthase (EC 2.3.1.-), encoded by ATN13_3G35910.
- [FA0705] CoA 16:3(7Z,10Z,13Z) [(7Z,10Z,13Z)-Hexadecatrienoyl-CoA] [chloroplastMembrane] + [GL0201] DG(16:1(7Z)/16:1(7Z)) [chloroplastMembrane] + 0.459512 prot_G00093 [chloroplast] -> CoA [chloroplast] + [GL0301] TG(16:1(7Z)/16:1(7Z)/16:3(7Z,10Z,13Z)) [plastoglobuli]. phytyl ester synthase (EC 2.3.1.-), encoded by ATN13_1G51210.
- [FA0705] CoA 16:3(7Z,10Z,13Z) [(7Z,10Z,13Z)-Hexadecatrienoyl-CoA] [chloroplastMembrane] + [GL0201] DG(16:1(7Z)/16:1(7Z)) [chloroplastMembrane] + 0.462156 prot_G00913 [chloroplast] -> CoA [chloroplast] + [GL0301] TG(16:1(7Z)/16:1(7Z)/16:3(7Z,10Z,13Z)) [plastoglobuli]. phytyl ester synthase (EC 2.3.1.-), encoded by ATN13_3G35910.
- [FA0705] CoA 16:3(7Z,10Z,13Z) [(7Z,10Z,13Z)-Hexadecatrienoyl-CoA] [chloroplastMembrane] + [GL0201] DG(16:1(7Z)_16:2(7Z,10Z)) [chloroplastMembrane] + 0.459512 prot_G00093 [chloroplast] -> CoA [chloroplast] + [GL0301] TG(16:1(7Z)_16:2(7Z,10Z)_16:3(7Z,10Z,13Z)) [plastoglobuli]. phytyl ester synthase (EC 2.3.1.-), encoded by ATN13_1G51210.
- [FA0705] CoA 16:3(7Z,10Z,13Z) [(7Z,10Z,13Z)-Hexadecatrienoyl-CoA] [chloroplastMembrane] + [GL0201] DG(16:1(7Z)_16:2(7Z,10Z)) [chloroplastMembrane] + 0.462156 prot_G00913 [chloroplast] -> CoA [chloroplast] + [GL0301] TG(16:1(7Z)_16:2(7Z,10Z)_16:3(7Z,10Z,13Z)) [plastoglobuli]. phytyl ester synthase (EC 2.3.1.-), encoded by ATN13_3G35910.
- [FA0705] CoA 16:3(7Z,10Z,13Z) [(7Z,10Z,13Z)-Hexadecatrienoyl-CoA] [chloroplastMembrane] + [GL0201] DG(16:2(7Z,10Z)/16:2(7Z,10Z)) [chloroplastMembrane] + 0.459512 prot_G00093 [chloroplast] -> CoA [chloroplast] + [GL0301] TG(16:2(7Z,10Z)_16:2(7Z,10Z)_16:3(7Z,10Z,13Z)) [plastoglobuli]. phytyl ester synthase (EC 2.3.1.-), encoded by ATN13_1G51210.
- [FA0705] CoA 16:3(7Z,10Z,13Z) [(7Z,10Z,13Z)-Hexadecatrienoyl-CoA] [chloroplastMembrane] + [GL0201] DG(16:2(7Z,10Z)/16:2(7Z,10Z)) [chloroplastMembrane] + 0.462156 prot_G00913 [chloroplast] -> CoA [chloroplast] + [GL0301] TG(16:2(7Z,10Z)_16:2(7Z,10Z)_16:3(7Z,10Z,13Z)) [plastoglobuli]. phytyl ester synthase (EC 2.3.1.-), encoded by ATN13_3G35910.
- [FA0705] CoA 16:3(7Z,10Z,13Z) [(7Z,10Z,13Z)-Hexadecatrienoyl-CoA] [chloroplastMembrane] + [GL0201] DG(16:2(7Z,10Z)/16:3(7Z,10Z,13Z)) [chloroplastMembrane] + 0.459512 prot_G00093 [chloroplast] -> CoA [chloroplast] + [GL0301] TG(16:2(7Z,10Z)/16:3(7Z,10Z,13Z)/16:3(7Z,10Z,13Z)) [plastoglobuli]. phytyl ester synthase (EC 2.3.1.-), encoded by ATN13_1G51210.
- [FA0705] CoA 16:3(7Z,10Z,13Z) [(7Z,10Z,13Z)-Hexadecatrienoyl-CoA] [chloroplastMembrane] + [GL0201] DG(16:2(7Z,10Z)/16:3(7Z,10Z,13Z)) [chloroplastMembrane] + 0.462156 prot_G00913 [chloroplast] -> CoA [chloroplast] + [GL0301] TG(16:2(7Z,10Z)/16:3(7Z,10Z,13Z)/16:3(7Z,10Z,13Z)) [plastoglobuli]. phytyl ester synthase (EC 2.3.1.-), encoded by ATN13_3G35910.
- [FA0705] CoA 16:3(7Z,10Z,13Z) [(7Z,10Z,13Z)-Hexadecatrienoyl-CoA] [chloroplastMembrane] + [GL0201] DG(18:1(9Z)/16:0), prokaryotic [chloroplastMembrane] + 0.459512 prot_G00093 [chloroplast] -> CoA [chloroplast] + [GL0301] TG(18:1(9Z)/16:0/16:3(7Z,10Z,13Z)) [plastoglobuli]. phytyl ester synthase (EC 2.3.1.-), encoded by ATN13_1G51210.
- [FA0705] CoA 16:3(7Z,10Z,13Z) [(7Z,10Z,13Z)-Hexadecatrienoyl-CoA] [chloroplastMembrane] + [GL0201] DG(18:1(9Z)/16:0), prokaryotic [chloroplastMembrane] + 0.462156 prot_G00913 [chloroplast] -> CoA [chloroplast] + [GL0301] TG(18:1(9Z)/16:0/16:3(7Z,10Z,13Z)) [plastoglobuli]. phytyl ester synthase (EC 2.3.1.-), encoded by ATN13_3G35910.
- [FA0705] CoA 16:3(7Z,10Z,13Z) [(7Z,10Z,13Z)-Hexadecatrienoyl-CoA] [chloroplastMembrane] + [GL0201] DG(18:1(9Z)/16:1(7Z)), prokaryotic [chloroplastMembrane] + 0.459512 prot_G00093 [chloroplast] -> CoA [chloroplast] + [GL0301] TG(18:1(9Z)/16:1(7Z)/16:3(7Z,10Z,13Z)) [plastoglobuli]. phytyl ester synthase (EC 2.3.1.-), encoded by ATN13_1G51210.
- [FA0705] CoA 16:3(7Z,10Z,13Z) [(7Z,10Z,13Z)-Hexadecatrienoyl-CoA] [chloroplastMembrane] + [GL0201] DG(18:1(9Z)/16:1(7Z)), prokaryotic [chloroplastMembrane] + 0.462156 prot_G00913 [chloroplast] -> CoA [chloroplast] + [GL0301] TG(18:1(9Z)/16:1(7Z)/16:3(7Z,10Z,13Z)) [plastoglobuli]. phytyl ester synthase (EC 2.3.1.-), encoded by ATN13_3G35910.
- [FA0705] CoA 16:3(7Z,10Z,13Z) [(7Z,10Z,13Z)-Hexadecatrienoyl-CoA] [chloroplastMembrane] + [GL0201] DG(18:1(9Z)/16:2(7Z,10Z)), prokaryotic [chloroplastMembrane] + 0.459512 prot_G00093 [chloroplast] -> CoA [chloroplast] + [GL0301] TG(16:2(7Z,10Z)_16:3(7Z,10Z,13Z)_18:1(9Z)) [plastoglobuli]. phytyl ester synthase (EC 2.3.1.-), encoded by ATN13_1G51210.